NAD salvage pathway II (PNC IV cycle) in an organism or community that the file does not name
Subsystem of GCA_000026225.1 (dienerlab/2026_strain_course), a genome-scale metabolic model of an organism or community that the file does not name. It holds 6 reactions and 9 genes.

reaction | equation | compartment | EC | gene rule | PMID
NAD+ phosphohydrolase | H2O + NAD → 2 H+ + AMP + Nicotinamide ribonucleotide | cytosol | 3.6.1.22 | CU928158_2_1221 or CU928158_2_3067 or CU928158_2_3560 or CU928158_2_3716 or CU928158_2_853 | -
ATP:nicotinamide-nucleotide adenylyltransferase | ATP + Nicotinamide ribonucleotide ⇌ PPi + NAD | cytosol | 2.7.7.1 | CU928158_2_2341 or CU928158_2_4248 | -
Nicotinamide-D-ribonucleotide amidohydrolase | H2O + Nicotinamide ribonucleotide → NH3 + Nicotinate ribonucleotide | cytosol | 3.5.1.42 | CU928158_2_344 | -
ATP:nicotinamide-nucleotide adenylyltransferase | ATP + Nicotinate ribonucleotide ⇌ PPi + Deamido-NAD | cytosol | 2.7.7.1 | CU928158_2_2341 or CU928158_2_4248 | -
deamido-NAD+:ammonia ligase (AMP-forming) | NH3 + ATP + Deamido-NAD → PPi + 2 H+ + NAD + AMP | cytosol | 6.3.1.5 | CU928158_2_1239 | -
Deamino-NAD+ nucleotidohydrolase | H2O + Deamido-NAD → 2 H+ + AMP + Nicotinate ribonucleotide | cytosol | 3.6.1.22 | CU928158_2_1221 or CU928158_2_3067 or CU928158_2_3560 or CU928158_2_3716 or CU928158_2_853 | -